One subsystem of 1307442.5 (emmamglass/PATHGENN), a genome-scale metabolic model of Fusobacterium hwasookii ChDC F174: 11 reactions and 6 genes.
The model file names no subsystems; reactions are grouped by the subsystem or pathway that their identifiers have in BiGG, VMH, KEGG or MetaCyc, so a group may be only a fragment of its pathway.
Identifiers like fhw:RN87_05115 are KEGG genes, often of other species, which seem to stand in for this genome's matching genes.

reaction | equation | compartment | EC | gene rule | PMID
CTP:D-Tagatose 6-phosphate 1-phosphotransferase | D-Tagatose 6-phosphate + CTP <=> CDP + D-Tagatose 1,6-biphosphate + H+ | cytosol | 2.7.1.11 | fhw:RN87_05115 | -
ITP:D-Tagatose 6-phosphate 1-phosphotransferase | ITP + D-Tagatose 6-phosphate <=> IDP + H+ + D-Tagatose 1,6-biphosphate | cytosol | 2.7.1.11 | fhw:RN87_05115 | -
UTP:D-Tagatose 6-phosphate 1-phosphotransferase | UTP + D-Tagatose 6-phosphate <=> UDP + H+ + D-Tagatose 1,6-biphosphate | cytosol | 2.7.1.11 | fhw:RN87_05115 | -
ATP:D-tagatose-6-phosphate 1-phosphotransferase | ATP + D-Tagatose 6-phosphate <=> ADP + H+ + D-Tagatose 1,6-biphosphate | cytosol | 2.7.1.11, 2.7.1.144, 2.7.1.56 | fhw:RN87_05115 | -
Protein-N(pai)-phosphohistidine:N-Acetyl-D-galactosamine N(pai)-phosphotransferase | N-Acetyl-beta-D-galactosamine + Protein N-pros-phosphohistidine <=> N-Acetyl-D-galactosamine 6-phosphate + Protein histidine | cytosol | 2.7.1.69 | cbut:ATN24_03465 | -
4-epimerase | UDP-glucose <=> UDP-galactose | cytosol | 5.1.3.2 | fhw:RN87_02310 | -
UDPglucose:alpha-D-galactose-1-phosphate uridylyltransferase | UDP-glucose + D-Galactose 1-phosphate <=> UDP-galactose + Glucose-1-phosphate | cytosol | 2.7.7.12 | fhw:RN87_02315 | -
Stachyose Fructohydrolase | Stachyose + H2O <=> Manninotriose + D-Fructose | cytosol | 3.2.1.26 | fhw:RN87_09490 | -
Sucrose Alpha-Glucohydrolase | H2O + Sucrose <=> D-Fructose + ALPHA-D-GLUCOSE | cytosol | 3.2.1.10, 3.2.1.20, 3.2.1.26 | fhw:RN87_09490 | -
Raffinose Fructohydrolase | Melitose + H2O <=> Melibiose + D-Fructose | cytosol | 3.2.1.26 | fhw:RN87_09490 | -
ATP:D-galactose 1-phosphotransferase | Galactose + ATP <=> D-Galactose 1-phosphate + ADP + H+ | cytosol | 2.7.1.6 | fhw:RN87_02320 | -

Genes: fhw:RN87_05115, cbut:ATN24_03465, fhw:RN87_02310, fhw:RN87_09490, fhw:RN87_02320, fhw:RN87_02315

Subsystem: Galactose metabolism